SRR9219923.asm1 (Gibbons-Lab/2021_microbiome_course_data): Terpenoid backbone biosynthesis
Organism: an organism or community that the file does not name
6 reactions and 3 genes.
The model file names no subsystems; reactions are grouped by the subsystem or pathway that their identifiers have in BiGG, VMH, KEGG or MetaCyc, so a group may be only a fragment of its pathway.

- 2-C-methyl-D-erythritol 2,4-cyclodiphosphate + Reduced ferredoxin + H+ ⇌ Oxidized ferredoxin + 1-hydroxy-2-methyl-2-(E)-butenyl 4-diphosphate + H2O in the cytosol. MECDPDH4E, encoded by k141_285_42.
- 1-hydroxy-2-methyl-2-(E)-butenyl 4-diphosphate + H+ + NADPH → Dimethylallyl diphosphate + H2O + NADP+ in the cytosol. 1-hydroxy-2-methyl-2-(E)-butenyl 4-diphosphate reductase (dmpp) (EC 1.17.1.2), encoded by k141_250_20.
- 1-hydroxy-2-methyl-2-(E)-butenyl 4-diphosphate + H+ + NADPH → H2O + Isopentenyl diphosphate + NADP+ in the cytosol. 1-hydroxy-2-methyl-2-(E)-butenyl 4-diphosphate reductase (ipdp) (EC 1.17.1.2), encoded by k141_250_20.
- Geranylgeranyl diphosphate + Isopentenyl diphosphate → All trans Pentaprenyl diphosphate + Diphosphate in the cytosol. Geranylgeranyltranstransferase (EC 2.5.1.81), encoded by k141_321_27.
- Isopentenyl diphosphate + All trans Pentaprenyl diphosphate → All trans Hexaprenyl diphosphate + Diphosphate in the cytosol. Trans pentaprenyltranstransferase (EC 2.5.1.-), no gene assigned.
- 2-C-methyl-D-erythritol 2,4-cyclodiphosphate + NADPH → 1-hydroxy-2-methyl-2-(E)-butenyl 4-diphosphate + H2O + NADP+ in the cytosol. 2C-methyl-D-erythritol 2,4 cyclodiphosphate dehydratase, encoded by k141_285_42.

Genes: k141_250_20, k141_321_27, k141_285_42